# Fatty acid metabolism - Escherichia coli O127:H6 E2348/69 (EPEC)
KEGG pathway ecg01212
Organism: Escherichia coli O127:H6 E2348/69 (EPEC) (Prokaryotes > Bacteria > Enterobacteria > Escherichia)
Genes are placed on KEGG's reference pathway by orthology. The organism may not use every step.
Class: Pathway map

Fatty acid biosynthesis, elongation (module M00083, complete in this genome):
(1) Acetyl-[acyl-carrier protein] + Malonyl-[acyl-carrier protein] => Acetoacetyl-[acp]. Acetyl-[acyl-carrier protein] + Malonyl-[acyl-carrier protein] <=> Acetoacetyl-[acp] + CO2 + Acyl-carrier protein (R04355, EC 2.3.1.179, 2.3.1.41). Catalysed by 3-oxoacyl-[acyl-carrier-protein] synthase I: fabB (E2348C_2463); 3-oxoacyl-[acyl-carrier-protein] synthase II: fabF (E2348C_1187).
(2) Acetoacetyl-[acp] => (3R)-3-Hydroxybutanoyl-[acyl-carrier protein]. (3R)-3-Hydroxybutanoyl-[acyl-carrier protein] + NADP+ <=> Acetoacetyl-[acp] + NADPH + H+ (R04533, EC 1.1.1.100). Catalysed by 3-oxoacyl-[acyl-carrier protein] reductase: fabG (E2348C_1185).
(3) (3R)-3-Hydroxybutanoyl-[acyl-carrier protein] => But-2-enoyl-[acyl-carrier protein]. (3R)-3-Hydroxybutanoyl-[acyl-carrier protein] <=> But-2-enoyl-[acyl-carrier protein] + H2O (R04428, EC 4.2.1.59). Catalysed by 3-hydroxyacyl-[acyl-carrier protein] dehydratase / trans-2-decenoyl-[acyl-carrier protein] isomerase: fabA (E2348C_0940); 3-hydroxyacyl-[acyl-carrier-protein] dehydratase: fabZ (E2348C_0185).
(4) But-2-enoyl-[acyl-carrier protein] => Butyryl-[acp]. Butyryl-[acp] + NAD+ <=> But-2-enoyl-[acyl-carrier protein] + NADH + H+ (R04429, EC 1.3.1.9). Catalysed by enoyl-[acyl-carrier protein] reductase I: fabI (E2348C_1482). Alternatively: Butyryl-[acp] + NADP+ <=> But-2-enoyl-[acyl-carrier protein] + NADPH + H+ (R04430, EC 1.3.1.10). Catalysed by enoyl-[acyl-carrier protein] reductase I: fabI.
(5) Butyryl-[acp] + Malonyl-[acyl-carrier protein] => 3-Oxohexanoyl-[acp]. Butyryl-[acp] + Malonyl-[acyl-carrier protein] <=> 3-Oxohexanoyl-[acp] + CO2 + Acyl-carrier protein (R04952, EC 2.3.1.179, 2.3.1.41). Catalysed by 3-oxoacyl-[acyl-carrier-protein] synthase I: fabB; 3-oxoacyl-[acyl-carrier-protein] synthase II: fabF.
(6) 3-Oxohexanoyl-[acp] => (3R)-3-Hydroxyhexanoyl-[acyl-carrier protein]. (3R)-3-Hydroxyhexanoyl-[acyl-carrier protein] + NADP+ <=> 3-Oxohexanoyl-[acp] + NADPH + H+ (R04953, EC 1.1.1.100). Catalysed by 3-oxoacyl-[acyl-carrier protein] reductase: fabG.
(7) (3R)-3-Hydroxyhexanoyl-[acyl-carrier protein] => trans-Hex-2-enoyl-[acp]. (3R)-3-Hydroxyhexanoyl-[acyl-carrier protein] <=> trans-Hex-2-enoyl-[acp] + H2O (R04954, EC 4.2.1.59). Catalysed by 3-hydroxyacyl-[acyl-carrier protein] dehydratase / trans-2-decenoyl-[acyl-carrier protein] isomerase: fabA; 3-hydroxyacyl-[acyl-carrier-protein] dehydratase: fabZ.
(8) trans-Hex-2-enoyl-[acp] => Hexanoyl-[acp]. Hexanoyl-[acp] + NAD+ <=> trans-Hex-2-enoyl-[acp] + NADH + H+ (R04955, EC 1.3.1.9). Catalysed by enoyl-[acyl-carrier protein] reductase I: fabI. Alternatively: Hexanoyl-[acp] + NADP+ <=> trans-Hex-2-enoyl-[acp] + NADPH + H+ (R04956, EC 1.3.1.10). Catalysed by enoyl-[acyl-carrier protein] reductase I: fabI.
(9) Hexanoyl-[acp] + Malonyl-[acyl-carrier protein] => 3-Oxooctanoyl-[acp]. Hexanoyl-[acp] + Malonyl-[acyl-carrier protein] <=> 3-Oxooctanoyl-[acp] + CO2 + Acyl-carrier protein (R04957, EC 2.3.1.179, 2.3.1.41). Catalysed by 3-oxoacyl-[acyl-carrier-protein] synthase I: fabB; 3-oxoacyl-[acyl-carrier-protein] synthase II: fabF.
(10) 3-Oxooctanoyl-[acp] => (3R)-3-Hydroxyoctanoyl-[acyl-carrier protein]. (3R)-3-Hydroxyoctanoyl-[acyl-carrier protein] + NADP+ <=> 3-Oxooctanoyl-[acp] + NADPH + H+ (R04536, EC 1.1.1.100). Catalysed by 3-oxoacyl-[acyl-carrier protein] reductase: fabG.
(11) (3R)-3-Hydroxyoctanoyl-[acyl-carrier protein] => trans-Oct-2-enoyl-[acp]. (3R)-3-Hydroxyoctanoyl-[acyl-carrier protein] <=> trans-Oct-2-enoyl-[acp] + H2O (R04537, EC 4.2.1.59). Catalysed by 3-hydroxyacyl-[acyl-carrier protein] dehydratase / trans-2-decenoyl-[acyl-carrier protein] isomerase: fabA; 3-hydroxyacyl-[acyl-carrier-protein] dehydratase: fabZ.
(12) trans-Oct-2-enoyl-[acp] => Octanoyl-[acp]. Octanoyl-[acp] + NAD+ <=> trans-Oct-2-enoyl-[acp] + NADH + H+ (R04958, EC 1.3.1.9). Catalysed by enoyl-[acyl-carrier protein] reductase I: fabI. Alternatively: Octanoyl-[acp] + NADP+ <=> trans-Oct-2-enoyl-[acp] + NADPH + H+ (R04959, EC 1.3.1.10). Catalysed by enoyl-[acyl-carrier protein] reductase I: fabI.
(13) Octanoyl-[acp] + Malonyl-[acyl-carrier protein] => 3-Oxodecanoyl-[acp]. Octanoyl-[acp] + Malonyl-[acyl-carrier protein] <=> 3-Oxodecanoyl-[acp] + CO2 + Acyl-carrier protein (R04960, EC 2.3.1.179, 2.3.1.41). Catalysed by 3-oxoacyl-[acyl-carrier-protein] synthase I: fabB; 3-oxoacyl-[acyl-carrier-protein] synthase II: fabF.
(14) 3-Oxodecanoyl-[acp] => (3R)-3-Hydroxydecanoyl-[acyl-carrier protein]. (3R)-3-Hydroxydecanoyl-[acyl-carrier protein] + NADP+ <=> 3-Oxodecanoyl-[acp] + NADPH (R04534, EC 1.1.1.100). Catalysed by 3-oxoacyl-[acyl-carrier protein] reductase: fabG.
(15) (3R)-3-Hydroxydecanoyl-[acyl-carrier protein] => trans-Dec-2-enoyl-[acp]. (3R)-3-Hydroxydecanoyl-[acyl-carrier protein] <=> trans-Dec-2-enoyl-[acp] + H2O (R04535, EC 4.2.1.59). Catalysed by 3-hydroxyacyl-[acyl-carrier protein] dehydratase / trans-2-decenoyl-[acyl-carrier protein] isomerase: fabA; 3-hydroxyacyl-[acyl-carrier-protein] dehydratase: fabZ.
(16) trans-Dec-2-enoyl-[acp] => Decanoyl-[acp]. Decanoyl-[acp] + NAD+ <=> trans-Dec-2-enoyl-[acp] + NADH + H+ (R04961, EC 1.3.1.9). Catalysed by enoyl-[acyl-carrier protein] reductase I: fabI. Alternatively: Decanoyl-[acp] + NADP+ <=> trans-Dec-2-enoyl-[acp] + NADPH + H+ (R04962, EC 1.3.1.10). Catalysed by enoyl-[acyl-carrier protein] reductase I: fabI.
(17) Decanoyl-[acp] + Malonyl-[acyl-carrier protein] => 3-Oxododecanoyl-[acp]. Decanoyl-[acp] + Malonyl-[acyl-carrier protein] <=> 3-Oxododecanoyl-[acp] + CO2 + Acyl-carrier protein (R04963, EC 2.3.1.179, 2.3.1.41). Catalysed by 3-oxoacyl-[acyl-carrier-protein] synthase I: fabB; 3-oxoacyl-[acyl-carrier-protein] synthase II: fabF.
(18) 3-Oxododecanoyl-[acp] => (3R)-3-Hydroxydodecanoyl-[acyl-carrier protein]. (3R)-3-Hydroxydodecanoyl-[acyl-carrier protein] + NADP+ <=> 3-Oxododecanoyl-[acp] + NADPH + H+ (R04964, EC 1.1.1.100). Catalysed by 3-oxoacyl-[acyl-carrier protein] reductase: fabG.
(19) (3R)-3-Hydroxydodecanoyl-[acyl-carrier protein] => trans-Dodec-2-enoyl-[acp]. (3R)-3-Hydroxydodecanoyl-[acyl-carrier protein] <=> trans-Dodec-2-enoyl-[acp] + H2O (R04965, EC 4.2.1.59). Catalysed by 3-hydroxyacyl-[acyl-carrier protein] dehydratase / trans-2-decenoyl-[acyl-carrier protein] isomerase: fabA; 3-hydroxyacyl-[acyl-carrier-protein] dehydratase: fabZ.
(20) trans-Dodec-2-enoyl-[acp] => Dodecanoyl-[acyl-carrier protein]. Dodecanoyl-[acyl-carrier protein] + NAD+ <=> trans-Dodec-2-enoyl-[acp] + NADH + H+ (R04724, EC 1.3.1.9). Catalysed by enoyl-[acyl-carrier protein] reductase I: fabI. Alternatively: Dodecanoyl-[acyl-carrier protein] + NADP+ <=> trans-Dodec-2-enoyl-[acp] + NADPH + H+ (R04725, EC 1.3.1.10). Catalysed by enoyl-[acyl-carrier protein] reductase I: fabI.
(21) Dodecanoyl-[acyl-carrier protein] + Malonyl-[acyl-carrier protein] => 3-Oxotetradecanoyl-[acp]. Dodecanoyl-[acyl-carrier protein] + Malonyl-[acyl-carrier protein] <=> 3-Oxotetradecanoyl-[acp] + CO2 + Acyl-carrier protein (R04726, EC 2.3.1.179, 2.3.1.41). Catalysed by 3-oxoacyl-[acyl-carrier-protein] synthase I: fabB; 3-oxoacyl-[acyl-carrier-protein] synthase II: fabF.
(22) 3-Oxotetradecanoyl-[acp] => (3R)-3-Hydroxytetradecanoyl-[acyl-carrier protein]. (3R)-3-Hydroxytetradecanoyl-[acyl-carrier protein] + NADP+ <=> 3-Oxotetradecanoyl-[acp] + NADPH + H+ (R04566, EC 1.1.1.100). Catalysed by 3-oxoacyl-[acyl-carrier protein] reductase: fabG.
(23) (3R)-3-Hydroxytetradecanoyl-[acyl-carrier protein] => trans-Tetradec-2-enoyl-[acp]. (3R)-3-Hydroxytetradecanoyl-[acyl-carrier protein] <=> trans-Tetradec-2-enoyl-[acp] + H2O (R04568, EC 4.2.1.59). Catalysed by 3-hydroxyacyl-[acyl-carrier protein] dehydratase / trans-2-decenoyl-[acyl-carrier protein] isomerase: fabA; 3-hydroxyacyl-[acyl-carrier-protein] dehydratase: fabZ.
(24) trans-Tetradec-2-enoyl-[acp] => Tetradecanoyl-[acp]. Tetradecanoyl-[acp] + NAD+ <=> trans-Tetradec-2-enoyl-[acp] + NADH + H+ (R04966, EC 1.3.1.9). Catalysed by enoyl-[acyl-carrier protein] reductase I: fabI. Alternatively: Tetradecanoyl-[acp] + NADP+ <=> trans-Tetradec-2-enoyl-[acp] + NADPH + H+ (R04967, EC 1.3.1.10). Catalysed by enoyl-[acyl-carrier protein] reductase I: fabI.
(25) Tetradecanoyl-[acp] + Malonyl-[acyl-carrier protein] => 3-Oxohexadecanoyl-[acp]. Tetradecanoyl-[acp] + Malonyl-[acyl-carrier protein] <=> 3-Oxohexadecanoyl-[acp] + CO2 + Acyl-carrier protein (R04968, EC 2.3.1.179, 2.3.1.41). Catalysed by 3-oxoacyl-[acyl-carrier-protein] synthase I: fabB; 3-oxoacyl-[acyl-carrier-protein] synthase II: fabF.
(26) 3-Oxohexadecanoyl-[acp] => (3R)-3-Hydroxypalmitoyl-[acyl-carrier protein]. (3R)-3-Hydroxypalmitoyl-[acyl-carrier protein] + NADP+ <=> 3-Oxohexadecanoyl-[acp] + NADPH + H+ (R04543, EC 1.1.1.100). Catalysed by 3-oxoacyl-[acyl-carrier protein] reductase: fabG.
(27) (3R)-3-Hydroxypalmitoyl-[acyl-carrier protein] => trans-Hexadec-2-enoyl-[acp]. (3R)-3-Hydroxypalmitoyl-[acyl-carrier protein] <=> trans-Hexadec-2-enoyl-[acp] + H2O (R04544, EC 4.2.1.59). Catalysed by 3-hydroxyacyl-[acyl-carrier protein] dehydratase / trans-2-decenoyl-[acyl-carrier protein] isomerase: fabA; 3-hydroxyacyl-[acyl-carrier-protein] dehydratase: fabZ.
(28) trans-Hexadec-2-enoyl-[acp] => Hexadecanoyl-[acp]. Hexadecanoyl-[acp] + NAD+ <=> trans-Hexadec-2-enoyl-[acp] + NADH + H+ (R04969, EC 1.3.1.9). Catalysed by enoyl-[acyl-carrier protein] reductase I: fabI. Alternatively: Hexadecanoyl-[acp] + NADP+ <=> trans-Hexadec-2-enoyl-[acp] + NADPH + H+ (R04970, EC 1.3.1.10). Catalysed by enoyl-[acyl-carrier protein] reductase I: fabI.

beta-Oxidation (module M00087, complete in this genome):
(1) Palmitoyl-CoA => trans-Hexadec-2-enoyl-CoA. Palmitoyl-CoA + FAD <=> trans-Hexadec-2-enoyl-CoA + FADH2 (R01279, EC 1.3.99.-). Catalysed by acyl-CoA dehydrogenase: fadE (E2348C_0218).
(2) trans-Hexadec-2-enoyl-CoA <=> (S)-3-Hydroxyhexadecanoyl-CoA. (S)-3-Hydroxyhexadecanoyl-CoA <=> trans-Hexadec-2-enoyl-CoA + H2O (R04738, EC 4.2.1.17). Catalysed by 3-hydroxyacyl-CoA dehydrogenase / enoyl-CoA hydratase / 3-hydroxybutyryl-CoA epimerase: fadJ (E2348C_2480); 3-hydroxyacyl-CoA dehydrogenase / enoyl-CoA hydratase / 3-hydroxybutyryl-CoA epimerase / enoyl-CoA isomerase: fadB (E2348C_4158).
(3) (S)-3-Hydroxyhexadecanoyl-CoA <=> 3-Oxopalmitoyl-CoA. (S)-3-Hydroxyhexadecanoyl-CoA + NAD+ <=> 3-Oxopalmitoyl-CoA + NADH + H+ (R04737, EC 1.1.1.35). Catalysed by 3-hydroxyacyl-CoA dehydrogenase / enoyl-CoA hydratase / 3-hydroxybutyryl-CoA epimerase: fadJ; 3-hydroxyacyl-CoA dehydrogenase / enoyl-CoA hydratase / 3-hydroxybutyryl-CoA epimerase / enoyl-CoA isomerase: fadB.
(4) 3-Oxopalmitoyl-CoA <=> Tetradecanoyl-CoA + Acetyl-CoA. Tetradecanoyl-CoA + Acetyl-CoA <=> CoA + 3-Oxopalmitoyl-CoA (R03991, EC 2.3.1.16). Catalysed by acetyl-CoA acyltransferase: fadI (E2348C_2481), fadA (E2348C_4157).
(5) Tetradecanoyl-CoA => trans-Tetradec-2-enoyl-CoA. Tetradecanoyl-CoA + FAD <=> trans-Tetradec-2-enoyl-CoA + FADH2 (R03990, EC 1.3.99.-). Catalysed by acyl-CoA dehydrogenase: fadE.
(6) trans-Tetradec-2-enoyl-CoA <=> (S)-3-Hydroxytetradecanoyl-CoA. (S)-3-Hydroxytetradecanoyl-CoA <=> trans-Tetradec-2-enoyl-CoA + H2O (R04740, EC 4.2.1.17). Catalysed by 3-hydroxyacyl-CoA dehydrogenase / enoyl-CoA hydratase / 3-hydroxybutyryl-CoA epimerase: fadJ; 3-hydroxyacyl-CoA dehydrogenase / enoyl-CoA hydratase / 3-hydroxybutyryl-CoA epimerase / enoyl-CoA isomerase: fadB.
(7) (S)-3-Hydroxytetradecanoyl-CoA <=> 3-Oxotetradecanoyl-CoA. (S)-3-Hydroxytetradecanoyl-CoA + NAD+ <=> 3-Oxotetradecanoyl-CoA + NADH (R04739, EC 1.1.1.35). Catalysed by 3-hydroxyacyl-CoA dehydrogenase / enoyl-CoA hydratase / 3-hydroxybutyryl-CoA epimerase: fadJ; 3-hydroxyacyl-CoA dehydrogenase / enoyl-CoA hydratase / 3-hydroxybutyryl-CoA epimerase / enoyl-CoA isomerase: fadB.
(8) 3-Oxotetradecanoyl-CoA <=> Lauroyl-CoA + Acetyl-CoA. Lauroyl-CoA + Acetyl-CoA <=> CoA + 3-Oxotetradecanoyl-CoA (R03858, EC 2.3.1.16). Catalysed by acetyl-CoA acyltransferase: fadI, fadA.
(9) Lauroyl-CoA => 2-trans-Dodecenoyl-CoA. Lauroyl-CoA + FAD <=> 2-trans-Dodecenoyl-CoA + FADH2 (R03857, EC 1.3.99.-). Catalysed by acyl-CoA dehydrogenase: fadE.
(10) 2-trans-Dodecenoyl-CoA <=> (S)-3-Hydroxydodecanoyl-CoA. (S)-3-Hydroxydodecanoyl-CoA <=> 2-trans-Dodecenoyl-CoA + H2O (R04170, EC 4.2.1.17). Catalysed by 3-hydroxyacyl-CoA dehydrogenase / enoyl-CoA hydratase / 3-hydroxybutyryl-CoA epimerase: fadJ; 3-hydroxyacyl-CoA dehydrogenase / enoyl-CoA hydratase / 3-hydroxybutyryl-CoA epimerase / enoyl-CoA isomerase: fadB.
(11) (S)-3-Hydroxydodecanoyl-CoA <=> 3-Oxododecanoyl-CoA. (S)-3-Hydroxydodecanoyl-CoA + NAD+ <=> 3-Oxododecanoyl-CoA + NADH + H+ (R04741, EC 1.1.1.35). Catalysed by 3-hydroxyacyl-CoA dehydrogenase / enoyl-CoA hydratase / 3-hydroxybutyryl-CoA epimerase: fadJ; 3-hydroxyacyl-CoA dehydrogenase / enoyl-CoA hydratase / 3-hydroxybutyryl-CoA epimerase / enoyl-CoA isomerase: fadB.
(12) 3-Oxododecanoyl-CoA <=> Decanoyl-CoA + Acetyl-CoA. Decanoyl-CoA + Acetyl-CoA <=> CoA + 3-Oxododecanoyl-CoA (R04742, EC 2.3.1.16). Catalysed by acetyl-CoA acyltransferase: fadI, fadA.
(13) Decanoyl-CoA => trans-Dec-2-enoyl-CoA. Decanoyl-CoA + FAD <=> trans-Dec-2-enoyl-CoA + FADH2 (R04754, EC 1.3.99.-). Catalysed by acyl-CoA dehydrogenase: fadE.
(14) trans-Dec-2-enoyl-CoA <=> (S)-Hydroxydecanoyl-CoA. (S)-Hydroxydecanoyl-CoA <=> trans-Dec-2-enoyl-CoA + H2O (R04744, EC 4.2.1.17). Catalysed by 3-hydroxyacyl-CoA dehydrogenase / enoyl-CoA hydratase / 3-hydroxybutyryl-CoA epimerase: fadJ; 3-hydroxyacyl-CoA dehydrogenase / enoyl-CoA hydratase / 3-hydroxybutyryl-CoA epimerase / enoyl-CoA isomerase: fadB.
(15) (S)-Hydroxydecanoyl-CoA <=> 3-Oxodecanoyl-CoA. Reaction R04743. No gene is listed for this step.
(16) 3-Oxodecanoyl-CoA <=> Octanoyl-CoA + Acetyl-CoA. Octanoyl-CoA + Acetyl-CoA <=> CoA + 3-Oxodecanoyl-CoA (R03778, EC 2.3.1.16). Catalysed by acetyl-CoA acyltransferase: fadI, fadA.
(17) Octanoyl-CoA => trans-Oct-2-enoyl-CoA. Octanoyl-CoA + FAD <=> trans-Oct-2-enoyl-CoA + FADH2 (R03777, EC 1.3.99.-). Catalysed by acyl-CoA dehydrogenase: fadE.
(18) trans-Oct-2-enoyl-CoA <=> (S)-3-Hydroxyoctanoyl-CoA. (S)-3-Hydroxyoctanoyl-CoA <=> trans-Oct-2-enoyl-CoA + H2O (R04746, EC 4.2.1.17). Catalysed by 3-hydroxyacyl-CoA dehydrogenase / enoyl-CoA hydratase / 3-hydroxybutyryl-CoA epimerase: fadJ; 3-hydroxyacyl-CoA dehydrogenase / enoyl-CoA hydratase / 3-hydroxybutyryl-CoA epimerase / enoyl-CoA isomerase: fadB.
(19) (S)-3-Hydroxyoctanoyl-CoA <=> 3-Oxooctanoyl-CoA. (S)-3-Hydroxyoctanoyl-CoA + NAD+ <=> 3-Oxooctanoyl-CoA + NADH + H+ (R04745, EC 1.1.1.35). Catalysed by 3-hydroxyacyl-CoA dehydrogenase / enoyl-CoA hydratase / 3-hydroxybutyryl-CoA epimerase: fadJ; 3-hydroxyacyl-CoA dehydrogenase / enoyl-CoA hydratase / 3-hydroxybutyryl-CoA epimerase / enoyl-CoA isomerase: fadB.
(20) 3-Oxooctanoyl-CoA <=> Hexanoyl-CoA + Acetyl-CoA. Hexanoyl-CoA + Acetyl-CoA <=> CoA + 3-Oxooctanoyl-CoA (R04747, EC 2.3.1.16). Catalysed by acetyl-CoA acyltransferase: fadI, fadA.
(21) Hexanoyl-CoA => trans-Hex-2-enoyl-CoA. Hexanoyl-CoA + FAD <=> trans-Hex-2-enoyl-CoA + FADH2 (R04751, EC 1.3.99.-). Catalysed by acyl-CoA dehydrogenase: fadE.
(22) trans-Hex-2-enoyl-CoA <=> (S)-Hydroxyhexanoyl-CoA. (S)-Hydroxyhexanoyl-CoA <=> trans-Hex-2-enoyl-CoA + H2O (R04749, EC 4.2.1.17). Catalysed by 3-hydroxyacyl-CoA dehydrogenase / enoyl-CoA hydratase / 3-hydroxybutyryl-CoA epimerase: fadJ; 3-hydroxyacyl-CoA dehydrogenase / enoyl-CoA hydratase / 3-hydroxybutyryl-CoA epimerase / enoyl-CoA isomerase: fadB.
(23) (S)-Hydroxyhexanoyl-CoA <=> 3-Oxohexanoyl-CoA. (S)-Hydroxyhexanoyl-CoA + NAD+ <=> 3-Oxohexanoyl-CoA + NADH + H+ (R04748, EC 1.1.1.35). Catalysed by 3-hydroxyacyl-CoA dehydrogenase / enoyl-CoA hydratase / 3-hydroxybutyryl-CoA epimerase: fadJ; 3-hydroxyacyl-CoA dehydrogenase / enoyl-CoA hydratase / 3-hydroxybutyryl-CoA epimerase / enoyl-CoA isomerase: fadB.
(24) 3-Oxohexanoyl-CoA <=> Butanoyl-CoA + Acetyl-CoA. Acetyl-CoA + Butanoyl-CoA <=> CoA + 3-Oxohexanoyl-CoA (R01177, EC 2.3.1.16, 2.3.1.9). Catalysed by acetyl-CoA C-acetyltransferase: atoB (E2348C_2369), yqeF (E2348C_3115); acetyl-CoA acyltransferase: fadI, fadA.
(25) Butanoyl-CoA <=> Crotonoyl-CoA. Butanoyl-CoA + FAD <=> FADH2 + Crotonoyl-CoA (R01175, EC 1.3.99.-). Catalysed by acyl-CoA dehydrogenase: fadE.
(26) Crotonoyl-CoA <=> (S)-3-Hydroxybutanoyl-CoA. (S)-3-Hydroxybutanoyl-CoA <=> Crotonoyl-CoA + H2O (R03026, EC 4.2.1.17). Catalysed by 3-hydroxyacyl-CoA dehydrogenase / enoyl-CoA hydratase / 3-hydroxybutyryl-CoA epimerase: fadJ; 3-hydroxyacyl-CoA dehydrogenase / enoyl-CoA hydratase / 3-hydroxybutyryl-CoA epimerase / enoyl-CoA isomerase: fadB.
(27) (S)-3-Hydroxybutanoyl-CoA <=> Acetoacetyl-CoA. (S)-3-Hydroxybutanoyl-CoA + NAD+ <=> Acetoacetyl-CoA + NADH + H+ (R01975, EC 1.1.1.35). Catalysed by 3-hydroxyacyl-CoA dehydrogenase / enoyl-CoA hydratase / 3-hydroxybutyryl-CoA epimerase: fadJ; 3-hydroxyacyl-CoA dehydrogenase / enoyl-CoA hydratase / 3-hydroxybutyryl-CoA epimerase / enoyl-CoA isomerase: fadB.
(28) Acetoacetyl-CoA <=> Acetyl-CoA. 2 Acetyl-CoA <=> CoA + Acetoacetyl-CoA (R00238, EC 2.3.1.16, 2.3.1.9). Catalysed by acetyl-CoA C-acetyltransferase: atoB, yqeF; acetyl-CoA acyltransferase: fadI, fadA.

Fatty acid biosynthesis, initiation (module M00082, complete in this genome):
(1) Acetyl-CoA => Malonyl-CoA. ATP + Acetyl-CoA + HCO3- <=> ADP + Orthophosphate + Malonyl-CoA (R00742, EC 6.4.1.2). Catalysed by acetyl-CoA carboxylase, biotin carboxylase subunit: accC (E2348C_3526); acetyl-CoA carboxylase carboxyl transferase subunit alpha: accA (E2348C_0190); acetyl-CoA carboxylase carboxyl transferase subunit beta: accD (E2348C_2456); acetyl-CoA carboxylase biotin carboxyl carrier protein: accB (E2348C_3525).
(2) Malonyl-CoA => Malonyl-[acyl-carrier protein]. Malonyl-CoA + Acyl-carrier protein <=> CoA + Malonyl-[acyl-carrier protein] (R01626, EC 2.3.1.39). Catalysed by [acyl-carrier-protein] S-malonyltransferase: fabD (E2348C_1184).
(3) From the substrate of step 1: Acetyl-CoA => Acetyl-[acyl-carrier protein]. Reaction R01624. No gene is listed for this step.
(4) Acetyl-[acyl-carrier protein] + Malonyl-[acyl-carrier protein] => Acetoacetyl-[acp]. Reaction R04355 (fabB, fabF), as in step 1 of module M00083.
  Alternative to steps 3-4: Acetyl-CoA + Malonyl-[acyl-carrier protein] => Acetoacetyl-[acp]. Acetyl-CoA + Malonyl-[acyl-carrier protein] <=> Acetoacetyl-[acp] + CoA + CO2 (R10707, EC 2.3.1.180). Catalysed by 3-oxoacyl-[acyl-carrier-protein] synthase III: fabH (E2348C_1183), E2348C_1352.

Further reactions:
  Hexadecanoic acid => Palmitoyl-CoA. ATP + Hexadecanoic acid + CoA <=> AMP + Palmitoyl-CoA + Diphosphate (R01280, EC 6.2.1.3). Catalysed by long-chain-fatty-acid---CoA ligase: fadD (E2348C_1928).
  Hexadecanoyl-[acp] => 3-Oxostearoyl-[acp]. Hexadecanoyl-[acp] + Malonyl-[acyl-carrier protein] <=> 3-Oxostearoyl-[acp] + Acyl-carrier protein + CO2 (R07762, EC 2.3.1.179, 2.3.1.41). Catalysed by 3-oxoacyl-[acyl-carrier-protein] synthase I: fabB; 3-oxoacyl-[acyl-carrier-protein] synthase II: fabF.
  3-Oxostearoyl-[acp] => (3R)-3-Hydroxyoctadecanoyl-[acyl-carrier protein]. 3-Oxostearoyl-[acp] + NADPH + H+ <=> (3R)-3-Hydroxyoctadecanoyl-[acyl-carrier protein] + NADP+ (R07763, EC 1.1.1.100). Catalysed by 3-oxoacyl-[acyl-carrier protein] reductase: fabG.
  (3R)-3-Hydroxyoctadecanoyl-[acyl-carrier protein] => (2E)-Octadecenoyl-[acp]. (3R)-3-Hydroxyoctadecanoyl-[acyl-carrier protein] <=> (2E)-Octadecenoyl-[acp] + H2O (R07764, EC 2.3.1.-, 4.2.1.-). Catalysed by 3-hydroxyacyl-[acyl-carrier-protein] dehydratase: fabZ.
  (2E)-Octadecenoyl-[acp] => Octadecanoyl-[acyl-carrier protein]. (2E)-Octadecenoyl-[acp] + NADH + H+ <=> Octadecanoyl-[acyl-carrier protein] + NAD+ (R07765, EC 1.3.1.9). Catalysed by enoyl-[acyl-carrier protein] reductase I: fabI.

Modules complete in this genome:
  beta-Oxidation, acyl-CoA synthesis (M00086)
  Fatty acid biosynthesis, initiation (M00082)
  Fatty acid biosynthesis, elongation (M00083)
  beta-Oxidation (M00087)

Related pathways:
  Citrate cycle (TCA cycle)
